Pathway: Fatty acid biosynthesis - Synechococcus sp. RCC307
KEGG pathway syr00061
Organism: Synechococcus sp. RCC307 (Prokaryotes > Bacteria > Cyanobacteriota > Synechococcus)
The steps and any description are KEGG's general ones. This genome's genes are matched to them by orthology.
Class: Metabolism > Lipid metabolism

[Fatty acid biosynthesis, elongation (module M00083, complete in this genome)]
(1) Acetyl-[acyl-carrier protein] + Malonyl-[acyl-carrier protein] => Acetoacetyl-[acp]. Acetyl-[acyl-carrier protein] + Malonyl-[acyl-carrier protein] <=> Acetoacetyl-[acp] + CO2 + Acyl-carrier protein (R04355, EC 2.3.1.179). Catalysed by 3-oxoacyl-[acyl-carrier-protein] synthase II: fabF (SynRCC307_0131).
(2) Acetoacetyl-[acp] <=> (3R)-3-Hydroxybutanoyl-[acyl-carrier protein]. (3R)-3-Hydroxybutanoyl-[acyl-carrier protein] + NADP+ <=> Acetoacetyl-[acp] + NADPH + H+ (R04533, EC 1.1.1.100). Catalysed by 3-oxoacyl-[acyl-carrier protein] reductase: fabG (SynRCC307_0681).
(3) (3R)-3-Hydroxybutanoyl-[acyl-carrier protein] <=> But-2-enoyl-[acyl-carrier protein]. (3R)-3-Hydroxybutanoyl-[acyl-carrier protein] <=> But-2-enoyl-[acyl-carrier protein] + H2O (R04428, EC 4.2.1.59). Catalysed by 3-hydroxyacyl-[acyl-carrier-protein] dehydratase: fabZ (SynRCC307_1817).
(4) But-2-enoyl-[acyl-carrier protein] <=> Butyryl-[acp]. Butyryl-[acp] + NAD+ <=> But-2-enoyl-[acyl-carrier protein] + NADH + H+ (R04429, EC 1.3.1.9). Catalysed by enoyl-[acyl-carrier protein] reductase I: fabI (SynRCC307_2289). Alternatively: Butyryl-[acp] + NADP+ <=> But-2-enoyl-[acyl-carrier protein] + NADPH + H+ (R04430, EC 1.3.1.10). Catalysed by enoyl-[acyl-carrier protein] reductase I: fabI.
(5) Butyryl-[acp] + Malonyl-[acyl-carrier protein] => 3-Oxohexanoyl-[acp]. Butyryl-[acp] + Malonyl-[acyl-carrier protein] <=> 3-Oxohexanoyl-[acp] + CO2 + Acyl-carrier protein (R04952, EC 2.3.1.179). Catalysed by 3-oxoacyl-[acyl-carrier-protein] synthase II: fabF.
(6) 3-Oxohexanoyl-[acp] <=> (3R)-3-Hydroxyhexanoyl-[acyl-carrier protein]. (3R)-3-Hydroxyhexanoyl-[acyl-carrier protein] + NADP+ <=> 3-Oxohexanoyl-[acp] + NADPH + H+ (R04953, EC 1.1.1.100). Catalysed by 3-oxoacyl-[acyl-carrier protein] reductase: fabG.
(7) (3R)-3-Hydroxyhexanoyl-[acyl-carrier protein] <=> trans-Hex-2-enoyl-[acp]. (3R)-3-Hydroxyhexanoyl-[acyl-carrier protein] <=> trans-Hex-2-enoyl-[acp] + H2O (R04954, EC 4.2.1.59). Catalysed by 3-hydroxyacyl-[acyl-carrier-protein] dehydratase: fabZ.
(8) trans-Hex-2-enoyl-[acp] <=> Hexanoyl-[acp]. Hexanoyl-[acp] + NAD+ <=> trans-Hex-2-enoyl-[acp] + NADH + H+ (R04955, EC 1.3.1.9). Catalysed by enoyl-[acyl-carrier protein] reductase I: fabI. Alternatively: Hexanoyl-[acp] + NADP+ <=> trans-Hex-2-enoyl-[acp] + NADPH + H+ (R04956, EC 1.3.1.10). Catalysed by enoyl-[acyl-carrier protein] reductase I: fabI.
(9) Hexanoyl-[acp] + Malonyl-[acyl-carrier protein] => 3-Oxooctanoyl-[acp]. Hexanoyl-[acp] + Malonyl-[acyl-carrier protein] <=> 3-Oxooctanoyl-[acp] + CO2 + Acyl-carrier protein (R04957, EC 2.3.1.179). Catalysed by 3-oxoacyl-[acyl-carrier-protein] synthase II: fabF.
(10) 3-Oxooctanoyl-[acp] <=> (3R)-3-Hydroxyoctanoyl-[acyl-carrier protein]. (3R)-3-Hydroxyoctanoyl-[acyl-carrier protein] + NADP+ <=> 3-Oxooctanoyl-[acp] + NADPH + H+ (R04536, EC 1.1.1.100). Catalysed by 3-oxoacyl-[acyl-carrier protein] reductase: fabG.
(11) (3R)-3-Hydroxyoctanoyl-[acyl-carrier protein] <=> trans-Oct-2-enoyl-[acp]. (3R)-3-Hydroxyoctanoyl-[acyl-carrier protein] <=> trans-Oct-2-enoyl-[acp] + H2O (R04537, EC 4.2.1.59). Catalysed by 3-hydroxyacyl-[acyl-carrier-protein] dehydratase: fabZ.
(12) trans-Oct-2-enoyl-[acp] <=> Octanoyl-[acp]. Octanoyl-[acp] + NAD+ <=> trans-Oct-2-enoyl-[acp] + NADH + H+ (R04958, EC 1.3.1.9). Catalysed by enoyl-[acyl-carrier protein] reductase I: fabI. Alternatively: Octanoyl-[acp] + NADP+ <=> trans-Oct-2-enoyl-[acp] + NADPH + H+ (R04959, EC 1.3.1.10). Catalysed by enoyl-[acyl-carrier protein] reductase I: fabI.
(13) Octanoyl-[acp] + Malonyl-[acyl-carrier protein] => 3-Oxodecanoyl-[acp]. Octanoyl-[acp] + Malonyl-[acyl-carrier protein] <=> 3-Oxodecanoyl-[acp] + CO2 + Acyl-carrier protein (R04960, EC 2.3.1.179). Catalysed by 3-oxoacyl-[acyl-carrier-protein] synthase II: fabF.
(14) 3-Oxodecanoyl-[acp] <=> (3R)-3-Hydroxydecanoyl-[acyl-carrier protein]. (3R)-3-Hydroxydecanoyl-[acyl-carrier protein] + NADP+ <=> 3-Oxodecanoyl-[acp] + NADPH (R04534, EC 1.1.1.100). Catalysed by 3-oxoacyl-[acyl-carrier protein] reductase: fabG.
(15) (3R)-3-Hydroxydecanoyl-[acyl-carrier protein] <=> trans-Dec-2-enoyl-[acp]. (3R)-3-Hydroxydecanoyl-[acyl-carrier protein] <=> trans-Dec-2-enoyl-[acp] + H2O (R04535, EC 4.2.1.59). Catalysed by 3-hydroxyacyl-[acyl-carrier-protein] dehydratase: fabZ.
(16) trans-Dec-2-enoyl-[acp] <=> Decanoyl-[acp]. Decanoyl-[acp] + NAD+ <=> trans-Dec-2-enoyl-[acp] + NADH + H+ (R04961, EC 1.3.1.9). Catalysed by enoyl-[acyl-carrier protein] reductase I: fabI. Alternatively: Decanoyl-[acp] + NADP+ <=> trans-Dec-2-enoyl-[acp] + NADPH + H+ (R04962, EC 1.3.1.10). Catalysed by enoyl-[acyl-carrier protein] reductase I: fabI.
(17) Decanoyl-[acp] + Malonyl-[acyl-carrier protein] => 3-Oxododecanoyl-[acp]. Decanoyl-[acp] + Malonyl-[acyl-carrier protein] <=> 3-Oxododecanoyl-[acp] + CO2 + Acyl-carrier protein (R04963, EC 2.3.1.179). Catalysed by 3-oxoacyl-[acyl-carrier-protein] synthase II: fabF.
(18) 3-Oxododecanoyl-[acp] <=> (3R)-3-Hydroxydodecanoyl-[acyl-carrier protein]. (3R)-3-Hydroxydodecanoyl-[acyl-carrier protein] + NADP+ <=> 3-Oxododecanoyl-[acp] + NADPH + H+ (R04964, EC 1.1.1.100). Catalysed by 3-oxoacyl-[acyl-carrier protein] reductase: fabG.
(19) (3R)-3-Hydroxydodecanoyl-[acyl-carrier protein] <=> trans-Dodec-2-enoyl-[acp]. (3R)-3-Hydroxydodecanoyl-[acyl-carrier protein] <=> trans-Dodec-2-enoyl-[acp] + H2O (R04965, EC 4.2.1.59). Catalysed by 3-hydroxyacyl-[acyl-carrier-protein] dehydratase: fabZ.
(20) trans-Dodec-2-enoyl-[acp] <=> Dodecanoyl-[acyl-carrier protein]. Dodecanoyl-[acyl-carrier protein] + NAD+ <=> trans-Dodec-2-enoyl-[acp] + NADH + H+ (R04724, EC 1.3.1.9). Catalysed by enoyl-[acyl-carrier protein] reductase I: fabI. Alternatively: Dodecanoyl-[acyl-carrier protein] + NADP+ <=> trans-Dodec-2-enoyl-[acp] + NADPH + H+ (R04725, EC 1.3.1.10). Catalysed by enoyl-[acyl-carrier protein] reductase I: fabI.
(21) Dodecanoyl-[acyl-carrier protein] + Malonyl-[acyl-carrier protein] => 3-Oxotetradecanoyl-[acp]. Dodecanoyl-[acyl-carrier protein] + Malonyl-[acyl-carrier protein] <=> 3-Oxotetradecanoyl-[acp] + CO2 + Acyl-carrier protein (R04726, EC 2.3.1.179). Catalysed by 3-oxoacyl-[acyl-carrier-protein] synthase II: fabF.
(22) 3-Oxotetradecanoyl-[acp] <=> (3R)-3-Hydroxytetradecanoyl-[acyl-carrier protein]. (3R)-3-Hydroxytetradecanoyl-[acyl-carrier protein] + NADP+ <=> 3-Oxotetradecanoyl-[acp] + NADPH + H+ (R04566, EC 1.1.1.100). Catalysed by 3-oxoacyl-[acyl-carrier protein] reductase: fabG.
(23) (3R)-3-Hydroxytetradecanoyl-[acyl-carrier protein] <=> trans-Tetradec-2-enoyl-[acp]. (3R)-3-Hydroxytetradecanoyl-[acyl-carrier protein] <=> trans-Tetradec-2-enoyl-[acp] + H2O (R04568, EC 4.2.1.59). Catalysed by 3-hydroxyacyl-[acyl-carrier-protein] dehydratase: fabZ.
(24) trans-Tetradec-2-enoyl-[acp] <=> Tetradecanoyl-[acp]. Tetradecanoyl-[acp] + NAD+ <=> trans-Tetradec-2-enoyl-[acp] + NADH + H+ (R04966, EC 1.3.1.9). Catalysed by enoyl-[acyl-carrier protein] reductase I: fabI. Alternatively: Tetradecanoyl-[acp] + NADP+ <=> trans-Tetradec-2-enoyl-[acp] + NADPH + H+ (R04967, EC 1.3.1.10). Catalysed by enoyl-[acyl-carrier protein] reductase I: fabI.
(25) Tetradecanoyl-[acp] + Malonyl-[acyl-carrier protein] => 3-Oxohexadecanoyl-[acp]. Tetradecanoyl-[acp] + Malonyl-[acyl-carrier protein] <=> 3-Oxohexadecanoyl-[acp] + CO2 + Acyl-carrier protein (R04968, EC 2.3.1.179). Catalysed by 3-oxoacyl-[acyl-carrier-protein] synthase II: fabF.
(26) 3-Oxohexadecanoyl-[acp] <=> (3R)-3-Hydroxypalmitoyl-[acyl-carrier protein]. (3R)-3-Hydroxypalmitoyl-[acyl-carrier protein] + NADP+ <=> 3-Oxohexadecanoyl-[acp] + NADPH + H+ (R04543, EC 1.1.1.100). Catalysed by 3-oxoacyl-[acyl-carrier protein] reductase: fabG.
(27) (3R)-3-Hydroxypalmitoyl-[acyl-carrier protein] <=> trans-Hexadec-2-enoyl-[acp]. (3R)-3-Hydroxypalmitoyl-[acyl-carrier protein] <=> trans-Hexadec-2-enoyl-[acp] + H2O (R04544, EC 4.2.1.59). Catalysed by 3-hydroxyacyl-[acyl-carrier-protein] dehydratase: fabZ.
(28) trans-Hexadec-2-enoyl-[acp] <=> Hexadecanoyl-[acp]. Hexadecanoyl-[acp] + NAD+ <=> trans-Hexadec-2-enoyl-[acp] + NADH + H+ (R04969, EC 1.3.1.9). Catalysed by enoyl-[acyl-carrier protein] reductase I: fabI. Alternatively: Hexadecanoyl-[acp] + NADP+ <=> trans-Hexadec-2-enoyl-[acp] + NADPH + H+ (R04970, EC 1.3.1.10). Catalysed by enoyl-[acyl-carrier protein] reductase I: fabI.

[Fatty acid biosynthesis, initiation (module M00082, complete in this genome)]
(1) Acetyl-CoA <=> Malonyl-CoA. ATP + Acetyl-CoA + HCO3- <=> ADP + Orthophosphate + Malonyl-CoA (R00742, EC 6.4.1.2). Catalysed by acetyl-CoA carboxylase, biotin carboxylase subunit: accC (SynRCC307_0341); acetyl-CoA carboxylase carboxyl transferase subunit alpha: accA (SynRCC307_1584); acetyl-CoA carboxylase carboxyl transferase subunit beta: accD (SynRCC307_0993); acetyl-CoA carboxylase biotin carboxyl carrier protein: accB (SynRCC307_0032).
(2) Malonyl-CoA => Malonyl-[acyl-carrier protein]. Malonyl-CoA + Acyl-carrier protein <=> CoA + Malonyl-[acyl-carrier protein] (R01626, EC 2.3.1.39). Catalysed by [acyl-carrier-protein] S-malonyltransferase: fabD (SynRCC307_0247).
(3) From the substrate of step 1: Acetyl-CoA => Acetyl-[acyl-carrier protein]. Reaction R01624. No gene is listed for this step.
(4) Acetyl-[acyl-carrier protein] + Malonyl-[acyl-carrier protein] => Acetoacetyl-[acp]. Reaction R04355 (fabF), as in step 1 of module M00083.
  Alternative to steps 3-4: Acetyl-CoA + Malonyl-[acyl-carrier protein] => Acetoacetyl-[acp]. Acetyl-CoA + Malonyl-[acyl-carrier protein] <=> Acetoacetyl-[acp] + CoA + CO2 (R10707, EC 2.3.1.180). Catalysed by 3-oxoacyl-[acyl-carrier-protein] synthase III: fabF (SynRCC307_0194), fabH (SynRCC307_0248).

[Further reactions]
  Hexadecanoic acid => Palmitoyl-CoA. ATP + Hexadecanoic acid + CoA <=> AMP + Palmitoyl-CoA + Diphosphate (R01280, EC 6.2.1.3). Catalysed by long-chain-fatty-acid---CoA ligase: fadD (SynRCC307_1796).
  Acyl-[acyl-carrier protein] + Malonyl-[acyl-carrier protein] => 3-Oxoacyl-[acyl-carrier protein]. Acyl-[acyl-carrier protein] + Malonyl-[acyl-carrier protein] <=> 3-Oxoacyl-[acyl-carrier protein] + CO2 + Acyl-carrier protein (R02768, EC 2.3.1.179). Catalysed by 3-oxoacyl-[acyl-carrier-protein] synthase II: fabF.
  3-Oxoacyl-[acyl-carrier protein] <=> (3R)-3-Hydroxyacyl-[acyl-carrier protein]. (3R)-3-Hydroxyacyl-[acyl-carrier protein] + NADP+ <=> 3-Oxoacyl-[acyl-carrier protein] + NADPH + H+ (R02767, EC 1.1.1.100). Catalysed by 3-oxoacyl-[acyl-carrier protein] reductase: fabG.
  (3R)-3-Hydroxyacyl-[acyl-carrier protein] <=> trans-2,3-Dehydroacyl-[acyl-carrier protein]. (3R)-3-Hydroxyacyl-[acyl-carrier protein] <=> trans-2,3-Dehydroacyl-[acyl-carrier protein] + H2O (R10208, EC 4.2.1.59). Catalysed by 3-hydroxyacyl-[acyl-carrier-protein] dehydratase: fabZ.
  trans-2,3-Dehydroacyl-[acyl-carrier protein] <=> Acyl-[acyl-carrier protein]. Acyl-[acyl-carrier protein] + NAD+ <=> trans-2,3-Dehydroacyl-[acyl-carrier protein] + NADH + H+ (R01403, EC 1.3.1.9). Catalysed by enoyl-[acyl-carrier protein] reductase I: fabI.
  trans-2,3-Dehydroacyl-[acyl-carrier protein] <=> Acyl-[acyl-carrier protein]. Acyl-[acyl-carrier protein] + NADP+ <=> trans-2,3-Dehydroacyl-[acyl-carrier protein] + NADPH + H+ (R01404, EC 1.3.1.10). Catalysed by enoyl-[acyl-carrier protein] reductase I: fabI.
  Hexadecanoyl-[acp] + Malonyl-[acyl-carrier protein] => 3-Oxostearoyl-[acp]. Hexadecanoyl-[acp] + Malonyl-[acyl-carrier protein] <=> 3-Oxostearoyl-[acp] + Acyl-carrier protein + CO2 (R07762, EC 2.3.1.179). Catalysed by 3-oxoacyl-[acyl-carrier-protein] synthase II: fabF.
  3-Oxostearoyl-[acp] <=> (3R)-3-Hydroxyoctadecanoyl-[acyl-carrier protein]. 3-Oxostearoyl-[acp] + NADPH + H+ <=> (3R)-3-Hydroxyoctadecanoyl-[acyl-carrier protein] + NADP+ (R07763, EC 1.1.1.100). Catalysed by 3-oxoacyl-[acyl-carrier protein] reductase: fabG.
  (3R)-3-Hydroxyoctadecanoyl-[acyl-carrier protein] <=> (2E)-Octadecenoyl-[acp]. (3R)-3-Hydroxyoctadecanoyl-[acyl-carrier protein] <=> (2E)-Octadecenoyl-[acp] + H2O (R07764, EC 2.3.1.-, 4.2.1.-). Catalysed by 3-hydroxyacyl-[acyl-carrier-protein] dehydratase: fabZ.
  (2E)-Octadecenoyl-[acp] <=> Octadecanoyl-[acyl-carrier protein]. (2E)-Octadecenoyl-[acp] + NADH + H+ <=> Octadecanoyl-[acyl-carrier protein] + NAD+ (R07765, EC 1.3.1.9). Catalysed by enoyl-[acyl-carrier protein] reductase I: fabI.
  Long-chain fatty acid => Long-chain acyl-CoA. ATP + Long-chain fatty acid + CoA <=> AMP + Diphosphate + Long-chain acyl-CoA (R00390, EC 6.2.1.3). Catalysed by long-chain-fatty-acid---CoA ligase: fadD.

[Other genes on the map]
  acpP (SynRCC307_0132): Acyl carrier protein [K02078]

[Modules complete in this genome]
  beta-Oxidation, acyl-CoA synthesis (M00086)
  Fatty acid biosynthesis, initiation (M00082)
  Fatty acid biosynthesis, elongation (M00083)
